Generated by homology with MetaCyc database (JunGeng/Microbiota-D3): TCA cycle IV (2-oxoglutarate decarboxylase)
Organism: Bilophila wadsworthia ATCC 49260
3 reactions and 3 genes.

- (S)-malate <-> fumarate + H2O in the system. fumarase;fumarate hydratase;fumarase C;fumarase A;fumarase B (EC 4.2.1.2), encoded by WP_005026124.1 or WP_029434958.1.
- citrate <-> cis-aconitate + H2O in the system. citrate hydro-lyase;citrate dehydratase;citrate hydro-lyase (cis-aconitate-forming);aconitase;aconitate hydratase;Cytoplasmic aconitate hydratase, encoded by WP_029436321.1.
- cis-aconitate + H2O <-> D-threo-isocitrate in the system. D-threo-isocitrate hydro-lyase (cis-aconitate-forming);aconitate hydratase;aconitase, encoded by WP_029436321.1.